# O-Antigen nucleotide sugar biosynthesis - Francisella tularensis subsp. holarctica FSC200
KEGG pathway fti00541
Organism: Francisella tularensis subsp. holarctica FSC200 (Prokaryotes > Bacteria > other Gammaproteobacteria > Francisella)
Genes are placed on KEGG's reference pathway by orthology. The organism may not use every step.
Class: Metabolism > Glycan biosynthesis and metabolism

CMP-KDO biosynthesis, ribulose-5P => CMP-KDO (module M00063, complete in this genome)
1) D-Ribulose 5-phosphate <=> D-Arabinose 5-phosphate. D-Arabinose 5-phosphate <=> D-Ribulose 5-phosphate (R01530, EC 5.3.1.13). Catalysed by arabinose-5-phosphate isomerase: kpsF (FTS_1407).
2) D-Arabinose 5-phosphate => 3-Deoxy-D-manno-octulosonate 8-phosphate. 3-Deoxy-D-manno-octulosonate 8-phosphate + Orthophosphate <=> Phosphoenolpyruvate + D-Arabinose 5-phosphate + H2O (R03254, EC 2.5.1.55). Catalysed by 2-dehydro-3-deoxyphosphooctonate aldolase (KDO 8-P synthase): kdsA (FTS_1499).
3) 3-Deoxy-D-manno-octulosonate 8-phosphate => 3-Deoxy-D-manno-octulosonate. 3-Deoxy-D-manno-octulosonate 8-phosphate + H2O <=> 3-Deoxy-D-manno-octulosonate + Orthophosphate (R03350, EC 3.1.3.45). Catalysed by 3-deoxy-D-manno-octulosonate 8-phosphate phosphatase (KDO 8-P phosphatase): yrbI (FTS_1036).
4) 3-Deoxy-D-manno-octulosonate => CMP-3-deoxy-D-manno-octulosonate. CTP + 3-Deoxy-D-manno-octulosonate <=> Diphosphate + CMP-3-deoxy-D-manno-octulosonate (R03351, EC 2.7.7.38). Catalysed by 3-deoxy-manno-octulosonate cytidylyltransferase (CMP-KDO synthetase): kdsB (FTS_1367).

UDP-GalNAcA biosynthesis, UDP-GlcNAc => UDP-GalNAcA (module M01036, complete in this genome)
1) UDP-N-acetyl-alpha-D-glucosamine => UDP-N-acetyl-2-amino-2-deoxy-D-glucuronate. UDP-N-acetyl-alpha-D-glucosamine + 2 NAD+ + H2O <=> UDP-N-acetyl-2-amino-2-deoxy-D-glucuronate + 2 NADH + 2 H+ (R00421, EC 1.1.1.136). Catalysed by UDP-N-acetyl-D-glucosamine/UDP-N-acetyl-D-galactosamine dehydrogenase: wbtE (FTS_0595).
2) UDP-N-acetyl-2-amino-2-deoxy-D-glucuronate <=> UDP-N-acetyl-D-galactosaminuronic acid (R08706, EC 5.1.3.45). Catalysed by UDP-N-acetylglucosamine/UDP-N-acetyl-alpha-D-glucosaminouronate 4-epimerase: wbtF (FTS_0596).
3) From the substrate of step 1: UDP-N-acetyl-alpha-D-glucosamine <=> UDP-N-acetyl-D-galactosamine (R00418, EC 5.1.3.7). Catalysed by UDP-N-acetylglucosamine/UDP-N-acetyl-alpha-D-glucosaminouronate 4-epimerase: wbtF.
4) UDP-N-acetyl-D-galactosamine => UDP-N-acetyl-D-galactosaminuronic acid. UDP-N-acetyl-D-galactosamine + 2 NAD+ + H2O <=> UDP-N-acetyl-D-galactosaminuronic acid + 2 NADH + 2 H+ (R06894, EC 1.1.1.-). Catalysed by UDP-N-acetyl-D-glucosamine/UDP-N-acetyl-D-galactosamine dehydrogenase: wbtE.

dTDP-L-Rha biosynthesis, Glc-1P => dTDP-L-Rha (module M00793, partly present)
1) D-Glucose 1-phosphate => dTDP-glucose. dTTP + D-Glucose 1-phosphate <=> Diphosphate + dTDP-glucose (R02328, EC 2.7.7.24). Catalysed by glucose-1-phosphate thymidylyltransferase: wbtL (FTS_0604).
2) dTDP-glucose => dTDP-4-oxo-6-deoxy-D-glucose. dTDP-glucose <=> dTDP-4-oxo-6-deoxy-D-glucose + H2O (R06513, EC 4.2.1.46). Catalysed by dTDP-glucose 4,6-dehydratase: rfbB (FTS_0605).
3) dTDP-4-oxo-6-deoxy-D-glucose => dTDP-4-dehydro-beta-L-rhamnose. Reaction R06514. No gene is listed for this step.
4) dTDP-4-dehydro-beta-L-rhamnose => dTDP-L-rhamnose. Reaction R02777. No gene is listed for this step.

Further reactions
- UDP-N-acetyl-alpha-D-glucosamine => UDP-2-acetamido-4-dehydro-2,6-dideoxyglucose. UDP-N-acetyl-alpha-D-glucosamine <=> UDP-2-acetamido-4-dehydro-2,6-dideoxyglucose + H2O (R10266, EC 4.2.1.135). Catalysed by UDP-N-acetylglucosamine 4,6-dehydratase: wbtA (FTS_0591).
- Sedoheptulose 7-phosphate <=> D-glycero-beta-D-manno-Heptose 7-phosphate (R05645, EC 5.3.1.28). Catalysed by D-sedoheptulose 7-phosphate isomerase: gmhA (FTS_0060).
- Sedoheptulose 7-phosphate <=> D-glycero-alpha-D-manno-Heptose 7-phosphate (R09769, EC 5.3.1.28). Catalysed by D-sedoheptulose 7-phosphate isomerase: gmhA.
- D-Mannose 1-phosphate <=> GDP-mannose. GTP + D-Mannose 1-phosphate <=> Diphosphate + GDP-mannose (R00885, EC 2.7.7.13). Catalysed by mannose-1-phosphate guanylyltransferase: manC (FTS_0607).
- D-Glucose 1-phosphate <=> UDP-glucose. UTP + D-Glucose 1-phosphate <=> Diphosphate + UDP-glucose (R00289, EC 2.7.7.9). Catalysed by UTP--glucose-1-phosphate uridylyltransferase: galU (FTS_1322).
- N-Acetyl-alpha-D-glucosamine 1-phosphate => UDP-N-acetyl-alpha-D-glucosamine. UTP + N-Acetyl-alpha-D-glucosamine 1-phosphate <=> Diphosphate + UDP-N-acetyl-alpha-D-glucosamine (R00416, EC 2.7.7.23). Catalysed by bifunctional UDP-N-acetylglucosamine pyrophosphorylase / glucosamine-1-phosphate N-acetyltransferase: glmU (FTS_0454).

Modules complete in this genome
- CMP-KDO biosynthesis, ribulose-5P => CMP-KDO (M00063)
- UDP-GalNAcA biosynthesis, UDP-GlcNAc => UDP-GalNAcA (M01036)
